4 hydroxyphenylacetate catabolism in Rhodopseudomonas palustris CGA009
Subsystem of EMBL GEMs Rhodopseudomonas palustris CGA009, a genome-scale metabolic model of Rhodopseudomonas palustris CGA009. It holds 8 reactions and 7 genes.
The model file names no subsystems; reactions are grouped by the subsystem or pathway that their identifiers have in BiGG, VMH, KEGG or MetaCyc, so a group may be only a fragment of its pathway.

reaction | equation | compartment | EC | gene rule | PMID
4HOXPACMOF: 4 hydroxyphenylacetate 3 monooxygenase FADH2 | Flavin adenine dinucleotide reduced + O2 + 4-Hydroxyphenylacetate -> Flavin adenine dinucleotide oxidized + H2O + 3-4-Dihydroxyphenylacetate | cytosol | 1.14.14.9 | thiD [WP_011159507_1] | -
DHPDO: 3 4 dihydroxyphenylacetate 2 3 dioxygenase | O2 + 3-4-Dihydroxyphenylacetate -> H+ + 2-Hydroxy-5-carboxymethylmuconate-Semialdehyde | cytosol | 1.13.11.15 | hpaD [WP_011157222_1] | -
CMCMSAD: 4 carboxy 2 hydroxymuconate 6 semialdehyde dehydrogenase | H2O + Nicotinamide adenine dinucleotide + 2-Hydroxy-5-carboxymethylmuconate-Semialdehyde -> 2 H+ + Nicotinamide adenine dinucleotide - reduced + 5-Carboxymethyl-2-hydroxymuconate | cytosol | 1.2.1.60 | hpaE [WP_011159298_1] | -
CMHMI: 5 carboxymethyl 2 hydroxymuconate delta isomerase | 5-Carboxymethyl-2-hydroxymuconate -> 5-Carboxy-2-oxohept-3-enedioate | cytosol | 5.3.3.10 | I8G32_RS19350 [WP_011159297_1] | -
OPTCCL: 5 carboxy 2 oxohept 3 enedioate decarboxylation | H+ + 5-Carboxy-2-oxohept-3-enedioate -> CO2 + 2-Hydroxyhepta-2-4-dienedioate | cytosol | - | I8G32_RS22825 [WP_011159959_1] | -
2HH24DDH: 2hh24dd hydratase | H2O + 2-Hydroxyhepta-2-4-dienedioate -> 4-Hydroxy-2-ketopimelate | cytosol | - | hpaH [WP_011159296_1] | -
4H2KPILY: 4h2kpi Lyase | 4-Hydroxy-2-ketopimelate -> Pyruvate + Succinic semialdehyde | cytosol | 4.1.2.52 | I8G32_RS19330 [WP_011159293_1] | -
HPA3MO: 4 hydroxyphenylacetate 3 monooxygenase nadh | H+ + Nicotinamide adenine dinucleotide - reduced + O2 + 4-Hydroxyphenylacetate -> H2O + Nicotinamide adenine dinucleotide + 3-4-Dihydroxyphenylacetate | cytosol | 1.14.14.9 | thiD [WP_011159507_1] | -

Genes: hpaH, I8G32_RS19330, thiD, hpaE, I8G32_RS19350, hpaD, I8G32_RS22825